Cardiolipin Biosynthesis CL(10:0/i-14:0/16:0/i-16:0) (SMP0181072, PW182764)

Organism: Homo sapiens
Category: Metabolite Pathway / Metabolic

Summary:
Cardiolipin (CL) is an important component of the inner mitochondrial membrane where it constitutes about 20% of the total lipid composition. It is essential for the optimal function of numerous enzymes that are involved in mitochondrial energy metabolism (Wikipedia). Cardiolipin biosynthesis occurs mainly in the mitochondria, but there also exists an alternative synthesis route for CDP-diacylglycerol that takes place in the endoplasmic reticulum. This second route may supplement this pathway. All membrane-localized enzymes are coloured dark green in the image. First, dihydroxyacetone phosphate (or glycerone phosphate) from glycolysis is used by the cytosolic enzyme glycerol-3-phosphate dehydrogenase [NAD(+)] to synthesize sn-glycerol 3-phosphate. Second, the mitochondrial outer membrane enzyme glycerol-3-phosphate acyltransferase esterifies an acyl-group to the sn-1 position of sn-glycerol 3-phosphate to form 1-acyl-sn-glycerol 3-phosphate (lysophosphatidic acid or LPA). Third, the enzyme 1-acyl-sn-glycerol-3-phosphate acyltransferase converts LPA into phosphatidic acid (PA or 1,2-diacyl-sn-glycerol 3-phosphate) by esterifying an acyl-group to the sn-2 position of the glycerol backbone. PA is then transferred to the inner mitochondrial membrane to continue cardiolipin synthesis. Fourth, magnesium-dependent phosphatidate cytidylyltransferase catalyzes the conversion of PA into CDP-diacylglycerol. Fifth, CDP-diacylglycerol--glycerol-3-phosphate 3-phosphatidyltransferase synthesizes phosphatidylglycerophosphate (PGP). Sixth, phosphatidylglycerophosphatase and protein-tyrosine phosphatase dephosphorylates PGP to form phosphatidylglycerol (PG). Last, cardiolipin synthase catalyzes the synthesis of cardiolipin by transferring a phosphatidyl group from a second CDP-diacylglycerol to PG. It requires a divalent metal cation cofactor.

Proteins:
Glycerol-3-phosphate dehydrogenase [NAD(+)], cytoplasmic (GPD1, P21695); 1-Acyl-sn-glycerol-3-phosphate acyltransferase epsilon (AGPAT5, Q9NUQ2); Phosphatidate cytidylyltransferase 2 (CDS2, O95674); CDP-diacylglycerol--glycerol-3-phosphate 3-phosphatidyltransferase, mitochondrial (PGS1, Q32NB8); Phosphatidylglycerophosphatase and protein-tyrosine phosphatase 1 (PTPMT1, Q8WUK0); Cardiolipin synthase (CRLS1, Q9UJA2); Glycerol-3-phosphate acyltransferase

Genes in the diagram:
GPAM

Metabolites:
Coenzyme A; Cytidine monophosphate; Cytidine triphosphate; Decanoyl-CoA; Dihydroxyacetone phosphate; Glycerol 3-phosphate; Hydrogen Ion; Isotetradecanoyl-CoA; LysoPA(10:0/0:0); NAD; NADH; PA(10:0/i-14:0); PG(16:0/16:0); Phosphate; Pyrophosphate; Water

Reactions among these elements:
1. Dihydroxyacetone phosphate + NADH => Glycerol 3-phosphate + NAD; catalyst: Glycerol-3-phosphate dehydrogenase [NAD(+)], cytoplasmic (GPD1)
2. Decanoyl-CoA + Glycerol 3-phosphate => Coenzyme A + LysoPA(10:0/0:0); catalyst: Glycerol-3-phosphate acyltransferase (GPAM), glycerol-3-phosphate acyltransferase
3. LysoPA(10:0/0:0) + Isotetradecanoyl-CoA => Coenzyme A + PA(10:0/i-14:0); catalyst: 1-Acyl-sn-glycerol-3-phosphate acyltransferase epsilon

References:
PMID 16678169, PMID 21173190, PMID 22409430, PMID 18238778, PMID 16460752, PMID 24549054, PMID 7772607, PMID 14702039, PMID 17974005